Degradation of aromatic compounds - Lacticaseibacillus paracasei N1115
KEGG pathway lpq01220
Organism: Lacticaseibacillus paracasei N1115 (Prokaryotes > Bacteria > Bacilli > Lacticaseibacillus)
Projected from a reference pathway through KEGG orthologs, so not all of it need apply to this organism.
Class: Pathway map

## Reactions
- Catechol => 2-Hydroxymuconate semialdehyde. Catechol + Oxygen <=> 2-Hydroxymuconate semialdehyde (R00816, EC 1.13.11.2). Catalysed by catechol 2,3-dioxygenase: AF91_08130.
- 2-Hydroxymuconate <=> gamma-Oxalocrotonate (R03966, EC 5.3.2.6). Catalysed by 4-oxalocrotonate tautomerase: AF91_06385.
- Acetaldehyde => Acetyl-CoA. Acetaldehyde + CoA + NAD+ <=> Acetyl-CoA + NADH + H+ (R00228, EC 1.2.1.10). Catalysed by acetaldehyde dehydrogenase / alcohol dehydrogenase: AF91_10330.
- 4-Methylcatechol => 2-Hydroxy-5-methyl-cis,cis-muconic semialdehyde. 4-Methylcatechol + Oxygen <=> 2-Hydroxy-5-methyl-cis,cis-muconic semialdehyde (R05295, EC 1.13.11.2). Catalysed by catechol 2,3-dioxygenase: AF91_08130.
- 2-Hydroxy-5-methyl-cis,cis-muconate <=> 2-Oxo-5-methyl-cis-muconate (R05389, EC 5.3.2.6). Catalysed by 4-oxalocrotonate tautomerase: AF91_06385.
- 2-Carboxy-2,5-dihydro-5-oxofuran-2-acetate => 2-Oxo-2,3-dihydrofuran-5-acetate. 2-Carboxy-2,5-dihydro-5-oxofuran-2-acetate <=> 2-Oxo-2,3-dihydrofuran-5-acetate + CO2 (R03470, EC 4.1.1.44). Catalysed by 4-carboxymuconolactone decarboxylase: AF91_07825.
- 2,3-Dihydroxytoluene => 2-Hydroxy-6-keto-2,4-heptadienoate. 2,3-Dihydroxytoluene + Oxygen <=> 2-Hydroxy-6-keto-2,4-heptadienoate (R04089, EC 1.13.11.2). Catalysed by catechol 2,3-dioxygenase: AF91_08130.
- 3-Vinylcatechol => 2-Hydroxy-6-oxoocta-2,4,7-trienoate. 3-Vinylcatechol + Oxygen <=> 2-Hydroxy-6-oxoocta-2,4,7-trienoate (R05404, EC 1.13.11.2). Catalysed by catechol 2,3-dioxygenase: AF91_08130.
- 1-Hydroxymethylnaphthalene => 1-Naphthaldehyde. 1-Hydroxymethylnaphthalene + NAD+ <=> 1-Naphthaldehyde + NADH + H+ (R06917, EC 1.1.1.1). Catalysed by acetaldehyde dehydrogenase / alcohol dehydrogenase: AF91_10330.
- (2-Naphthyl)methanol => 2-Naphthaldehyde. (2-Naphthyl)methanol + NAD+ <=> 2-Naphthaldehyde + NADH + H+ (R06927, EC 1.1.1.1). Catalysed by acetaldehyde dehydrogenase / alcohol dehydrogenase: AF91_10330.
